1249650.3 (emmamglass/PATHGENN): Metabolism of xenobiotics by cytochrome P450
Organism: Ehrlichia chaffeensis str. West Paces
20 reactions and 2 genes.
The model file names no subsystems; reactions are grouped by the subsystem or pathway that their identifiers have in BiGG, VMH, KEGG or MetaCyc, so a group may be only a fragment of its pathway.
The model names genes by KEGG entries, such as myt:MYE_00095. These are probably homologs, not this organism's own genes.

1. Trichloroethanol:NAD+ oxidoreductase (rxn32682_c), EC 1.1.1.1
   Chloral hydrate + NADH + H+ <=> Trichloroethanol + H2O + NAD  (cytosol)
   Genes: myt:MYE_00095

2. glutathione-S-transferase (rxn16246_c), EC 2.5.1.18
   GSH + 2,3-Epoxyaflatoxin B1 <=> Aflatoxin B1exo-8,9-epoxide-GSH  (cytosol)
   Genes: ech:ECH_0847

3. 1,1-Dichloroethylene-Epoxide:Glutathione S-(Chloroepoxyethyl)Transferase [2-(S-Glutathionyl)Acetyl-Chloride-Forming] (rxn04895_c), EC 2.5.1.18
   2,2-Dichlorooxirane + GSH <=> 2-(S-Glutathionyl)acetyl chloride + Cl- + H+  (cytosol)
   Genes: ech:ECH_0847

4. Trichloroethene:Glutathione S-(1,2-Dichlorovinyl)Transferase (rxn04903_c), EC 2.5.1.18
   TCE + GSH <=> DCVG + H+ + Cl-  (cytosol)
   Genes: ech:ECH_0847

5. 2-(S-Glutathionyl)Acetyl-Chloride:Glutathione 2-(S-Glutathionyl)Acetyltransferase (rxn07181_c), EC 2.5.1.18
   GSH + 2-(S-Glutathionyl)acetyl chloride <=> 2-(S-Glutathionyl)acetyl glutathione + H+ + Cl-  (cytosol)
   Genes: ech:ECH_0847

6. Chloroacetyl-Chloride:Glutathione S-Chloroacetyltransferase (rxn04896_c), EC 2.5.1.18
   Chloroacetyl chloride + GSH <=> S-(2-Chloroacetyl)glutathione + H+ + Cl-  (cytosol)
   Genes: ech:ECH_0847

7. 1-Nitro-5-Hydroxy-6-Glutathionyl-5,6-Dihydronaphthalene Glutathione-Lyase (Epoxide-Forming) (rxn04832_c), EC 2.5.1.18
   1-Nitronaphthalene-5,6-oxide + GSH <=> 1-Nitro-5-hydroxy-6-glutathionyl-5,6-dihydronaphthalene  (cytosol)
   Genes: ech:ECH_0847

8. 1-Nitro-7-Hydroxy-8-Glutathionyl-7,8-Dihydronaphthalene Glutathione-Lyase (Epoxide-Forming) (rxn04830_c), EC 2.5.1.18
   1-Nitronaphthalene-7,8-oxide + GSH <=> 1-Nitro-7-hydroxy-8-glutathionyl-7,8-dihydronaphthalene  (cytosol)
   Genes: ech:ECH_0847

9. 2,3-Dihydro-2-S-Glutathionyl-3-Hydroxy Bromobenzene Glutathione-Lyase (Epoxide-Forming) (rxn04873_c), EC 2.5.1.18
   Bromobenzene-2,3-oxide + GSH <=> 2,3-Dihydro-2-S-glutathionyl-3-hydroxy bromobenzene  (cytosol)
   Genes: ech:ECH_0847

10. 7,8-dihydro-7-hydroxy-8-S-glutathionyl-benzo[a]pyrene hydrolase (rxn15652_c), EC 2.5.1.18
   Benzo[a]pyrene-cis-7,8-dihydrodiol + GSH <=> 7,8-Dihydro-7-hydroxy-8-S-glutathionyl-benzo[a]pyrene + H2O  (cytosol)
   Genes: ech:ECH_0847

11. (1S)-Hydroxy-(2S)-Glutathionyl-1,2-Dihydronaphthalene Glutathione-Lyase (Epoxide-Forming) (rxn04811_c), EC 2.5.1.18
   (1S,2R)-Naphthalene epoxide + GSH <=> (1S)-Hydroxy-(2S)-glutathionyl-1,2-dihydronaphthalene  (cytosol)
   Genes: ech:ECH_0847

12. S-(2,2-Dichloro-1-Hydroxy)Ethyl-Glutathione 2,2-Dichloroacetaldehyde-Lyase (Glutathione-Forming) (rxn04894_c), EC 2.5.1.18
   2,2-Dichloroacetaldehyde + GSH <=> S-(2,2-Dichloro-1-hydroxy)ethyl glutathione  (cytosol)
   Genes: ech:ECH_0847

13. 4,5-Dihydro-4-Hydroxy-5-S-Glutathionyl-Benzo[A]Pyrene Glutathione-Lyase (Epoxide-Forming) (rxn04886_c), EC 2.5.1.18
   Benzo[a]pyrene-4,5-oxide + GSH <=> 4,5-Dihydro-4-hydroxy-5-S-glutathionyl-benzo[a]pyrene  (cytosol)
   Genes: ech:ECH_0847

14. 2-Bromoacetaldehyde:Glutathione S-(Formylmethyl)Transferase (rxn31883_c), EC 2.5.1.18
   2-Bromoacetaldehyde + GSH <=> HBr + S-(Formylmethyl)glutathione + H+  (cytosol)
   Genes: ech:ECH_0847

15. 1,2-Dibromoethane:Glutathione Ethylenetransferase (rxn32152_c), EC 2.5.1.18
   1,2-Dibromoethane + GSH <=> Glutathione episulfonium ion + H+ + 2 HBr  (cytosol)
   Genes: ech:ECH_0847

16. (1R)-Glutathionyl-(2R)-Hydroxy-1,2-Dihydronaphthalene Glutathione-Lyase (Epoxide-Forming) (rxn04810_c), EC 2.5.1.18
   GSH + (1S,2R)-Naphthalene epoxide <=> (1R)-Glutathionyl-(2R)-hydroxy-1,2-dihydronaphthalene  (cytosol)
   Genes: ech:ECH_0847

17. 3,4-Dihydro-3-Hydroxy-4-S-Glutathionyl Bromobenzene Glutathione-Lyase (Epoxide-Forming) (rxn04872_c), EC 2.5.1.18
   Bromobenzene-3,4-oxide + GSH <=> 3,4-Dihydro-3-hydroxy-4-S-glutathionyl bromobenzene  (cytosol)
   Genes: ech:ECH_0847

18. 1-Nitro-5-Glutathionyl-6-Hydroxy-5,6-Dihydronaphthalene Glutathione-Lyase (Epoxide-Forming) (rxn04833_c), EC 2.5.1.18
   GSH + 1-Nitronaphthalene-5,6-oxide <=> 1-Nitro-5-glutathionyl-6-hydroxy-5,6-dihydronaphthalene  (cytosol)
   Genes: ech:ECH_0847

19. (1R)-Hydroxy-(2R)-Glutathionyl-1,2-Dihydronaphthalene Glutathione-Lyase (Epoxide-Forming) (rxn04809_c), EC 2.5.1.18
   (1R,2S)-Naphthalene epoxide + GSH <=> (1R)-Hydroxy-(2R)-glutathionyl-1,2-dihydronaphthalene  (cytosol)
   Genes: ech:ECH_0847

20. 1-Nitro-7-Glutathionyl-8-Hydroxy-7,8-Dihydronaphthalene Glutathione-Lyase (Epoxide-Forming) (rxn04831_c), EC 2.5.1.18
   GSH + 1-Nitronaphthalene-7,8-oxide <=> 1-Nitro-7-glutathionyl-8-hydroxy-7,8-dihydronaphthalene  (cytosol)
   Genes: ech:ECH_0847

Genes: myt:MYE_00095, ech:ECH_0847